Cysteine Metabolism in Escherichia coli (genome 562.63049)
Subsystem of BiGGr 562_63049, a genome-scale metabolic model of Escherichia coli (genome 562.63049). It holds 12 reactions and 20 genes.
The model file names no subsystems; reactions are grouped by the subsystem or pathway that their identifiers have in BiGG, VMH, KEGG or MetaCyc, so a group may be only a fragment of its pathway.

- ATP(4-) + GTP(4-) + water + sulfate => 5'-adenylyl sulfate(2-) + GDP(3-) + hydrogenphosphate + diphosphate(3-) in the cytosol. Sulfate adenyltransferase (EC 2.7.7.4), encoded by FCEPGJIK_02895 and FCEPGJIK_02896.
- 5'-adenylyl sulfate(2-) + ATP(4-) => ADP(3-) + hydron + 3'-phosphonato-5'-adenylyl sulfate(4-) in the cytosol. adenylyl-sulfate kinase (EC 2.7.1.25), encoded by FCEPGJIK_02897. Rhea 24152.
- 5 hydron + 3 NADPH(4-) + sulfite => 3 water + hydrogen sulfide + 3 NADP(3-) in the cytosol. sulfite reductase (NADPH2) (EC 1.8.1.2), encoded by FCEPGJIK_02889 and FCEPGJIK_02890.
- O-acetyl-L-serine + hydrogen sulfide => acetate + L-cysteine zwitterion + hydron in the cytosol. cysteine synthase (EC 2.5.1.47, 2.5.1.65), encoded by FCEPGJIK_03216 or FCEPGJIK_03222. Rhea 14829.
- L-cysteine zwitterion + water => hydrogen sulfide + ammonium + pyruvate in the cytosol. Cysteine Desulfhydrase (EC 4.4.1.1, 4.4.1.28, 4.4.1.8), encoded by FCEPGJIK_02590 or FCEPGJIK_01859. Rhea 24931.
- 2-oxoglutarate(2-) + L-cysteine zwitterion => L-glutamate(1-) + 3-mercaptopyruvate in the cytosol. cysteine transaminase irreversible (EC 2.6.1.1, 2.6.1.3), encoded by FCEPGJIK_03582. Rhea 17441.
- hydrogen cyanide + 3-mercaptopyruvate => hydron + pyruvate + thiocyanate in the cytosol. 3-mercaptopyruvate sulfurtransferase (EC 2.8.1.2), encoded by FCEPGJIK_03119.
- 3-sulfinato-L-alaninate(2-) + 2 hydron => L-alanine + sulfur dioxide in the cytosol. L-cysteine sulfinic acid desulfurase (EC 4.1.1.12, 4.4.1.1), encoded by FCEPGJIK_02836 or FCEPGJIK_04235.
- acetyl-CoA(4-) + L-serine <=> O-acetyl-L-serine + coenzyme A(4-) in the cytosol. serine O-acetyltransferase (EC 2.3.1.30), encoded by FCEPGJIK_01975. Rhea 24560.
- water + adenosine 3',5'-bismonophosphate(4-) => adenosine 5'-monophosphate(2-) + hydrogenphosphate in the cytosol. 3',5'-bisphosphate nucleotidase (EC 3.1.3.7, 3.1.3.97), encoded by FCEPGJIK_01228. Rhea 10040.
- L-cysteinylglycine zwitterion + water => L-cysteine zwitterion + glycine in the cytosol. alanyl aminopeptidase (cys-gly) (EC 3.4.11.1, 3.4.11.2, 3.4.11.23), encoded by FCEPGJIK_03586 or FCEPGJIK_01185 or FCEPGJIK_03117 or FCEPGJIK_00832. Rhea 28783.
- D-cysteine zwitterion + water => hydrogen sulfide + ammonium + pyruvate in the cytosol. D-cysteine desulfhydrase (EC 4.4.1.15), encoded by FCEPGJIK_04475. Rhea 11268.